Glycolysis / Gluconeogenesis in Lactiplantibacillus plantarum
Subsystem of Lactobacillus plantarum strain L. plantarum A6 (Tjmoutinho/Lactobacillus), a genome-scale metabolic model of Lactiplantibacillus plantarum. It holds 22 reactions and 42 genes.
The model file names no subsystems; reactions are grouped by the subsystem or pathway that their identifiers have in BiGG, VMH, KEGG or MetaCyc, so a group may be only a fragment of its pathway.

- ATP + Oxaloacetate -> ADP + CO2 + Phosphoenolpyruvate in the cytosol. ATP:oxaloacetate carboxy-lyase (transphosphorylating;phosphoenolpyruvate-forming) (EC 4.1.1.49), encoded by 1590_._625_._peg_._2970.
- Oxaloacetate + ITP <-> CO2 + Phosphoenolpyruvate + IDP in the cytosol. ITP:oxaloacetate carboxy-lyase (adding ITP; phosphoenolpyruvate-forming) (EC 4.1.1.32), encoded by 1590_._625_._peg_._1478.
- ATP + Pyruvate <-> ADP + Phosphoenolpyruvate + H+ in the cytosol. ATP:pyruvate 2-O-phosphotransferase (EC 2.7.1.40), encoded by 1590_._625_._peg_._1732.
- 2-Phospho-D-glycerate <-> H2O + Phosphoenolpyruvate in the cytosol. 2-phospho-D-glycerate hydro-lyase (phosphoenolpyruvate-forming) (EC 4.2.1.11), encoded by 1590_._625_._peg_._1756 or 1590_._625_._peg_._779.
- H2O + Salicin-6P -> beta-D-Glucose 6-phosphate + Saligenin in the cytosol. Salicin 6-phosphate glucohydrolase (EC 3.2.1.86), encoded by (1590_._625_._peg_._1283 or 1590_._625_._peg_._2469 or 1590_._625_._peg_._2470 or 1590_._625_._peg_._2681 or 1590_._625_._peg_._3059 or 1590_._625_._peg_._3423 or 1590_._625_._peg_._3467 or 1590_._625_._peg_._3555 or 1590_._625_._peg_._521) or (1590_._625_._peg_._1283 or 1590_._625_._peg_._2469 or 1590_._625_._peg_._2470 or 1590_._625_._peg_._2681 or 1590_._625_._peg_._3059 or 1590_._625_._peg_._3423 or 1590_._625_._peg_._3467 or 1590_._625_._peg_._3555 or 1590_._625_._peg_._521).
- beta-D-Glucose 6-phosphate <-> D-fructose-6-phosphate in the cytosol. beta-D-Glucose 6-phosphate ketol-isomerase (EC 5.3.1.9), encoded by 1590_._625_._peg_._2235.
- ATP + beta-D-Glucose <-> ADP + H+ + beta-D-Glucose 6-phosphate in the cytosol. ATP:beta-D-glucose 6-phosphotransferase (EC 2.7.1.1, 2.7.1.2), encoded by 1590_._625_._peg_._1440.
- D-glucose-6-phosphate <-> beta-D-Glucose 6-phosphate in the cytosol. alpha-D-Glucose 6-phosphate ketol-isomerase (EC 5.1.3.15, 5.3.1.9), encoded by 1590_._625_._peg_._2235.
- NAD + Phosphate + Glyceraldehyde3-phosphate <-> NADH + H+ + 1,3-Bisphospho-D-glycerate in the cytosol. D-Glyceraldehyde-3-phosphate:NAD+ oxidoreductase(phosphorylating) (EC 1.2.1.12, 1.2.1.59), encoded by 1590_._625_._peg_._776.
- ATP + 3-Phosphoglycerate <-> ADP + 1,3-Bisphospho-D-glycerate in the cytosol. ATP:3-phospho-D-glycerate 1-phosphotransferase (EC 2.7.2.3), encoded by 1590_._625_._peg_._777.
- Oxaloacetate + GTP -> CO2 + GDP + Phosphoenolpyruvate in the cytosol. GTP:oxaloacetate carboxy-lyase (adding GTP;phosphoenolpyruvate-forming) (EC 4.1.1.32), encoded by 1590_._625_._peg_._1478.
- NAD + L-Lactate <-> NADH + Pyruvate + H+ in the cytosol. (S)-Lactate:NAD+ oxidoreductase (EC 1.1.1.27), encoded by (1590_._625_._peg_._1062 or 1590_._625_._peg_._1154 or 1590_._625_._peg_._2129 or 1590_._625_._peg_._437 or 1590_._625_._peg_._595) or (1590_._625_._peg_._1062 or 1590_._625_._peg_._1154 or 1590_._625_._peg_._2129 or 1590_._625_._peg_._437 or 1590_._625_._peg_._595).
- Pyruvate + TPP + H+ -> CO2 + 2-Hydroxyethyl-ThPP in the cytosol. pyruvate:thiamin diphosphate acetaldehydetransferase (decarboxylating) (EC 1.2.4.1, 2.2.1.6, 4.1.1.1), encoded by 1590_._625_._peg_._979 or (1590_._625_._peg_._1958 and 1590_._625_._peg_._1959).
- Lipoamide + 2-Hydroxyethyl-ThPP <-> TPP + S-Acetyldihydrolipoamide in the cytosol. 2-(alpha-Hydroxyethyl)thiamine diphosphate:lipoamide (EC 1.2.4.1), encoded by 1590_._625_._peg_._1958 and 1590_._625_._peg_._1959.
- Acetyl-CoA + Dihydrolipoamide <-> CoA + S-Acetyldihydrolipoamide in the cytosol. acetyl-CoA:enzyme N6-(dihydrolipoyl)lysine S-acetyltransferase (EC 2.3.1.12), encoded by 1590_._625_._peg_._1957.
- Glyceraldehyde3-phosphate <-> Glycerone-phosphate in the cytosol. D-glyceraldehyde-3-phosphate aldose-ketose-isomerase (EC 5.3.1.1), encoded by 1590_._625_._peg_._778.
- H2O + Arbutin-6P -> Quinol + beta-D-Glucose 6-phosphate in the cytosol. Arbutin 6-phosphate glucohydrolase (EC 3.2.1.86), encoded by (1590_._625_._peg_._1283 or 1590_._625_._peg_._2469 or 1590_._625_._peg_._2470 or 1590_._625_._peg_._2681 or 1590_._625_._peg_._3059 or 1590_._625_._peg_._3423 or 1590_._625_._peg_._3467 or 1590_._625_._peg_._3555 or 1590_._625_._peg_._521) or (1590_._625_._peg_._1283 or 1590_._625_._peg_._2469 or 1590_._625_._peg_._2470 or 1590_._625_._peg_._2681 or 1590_._625_._peg_._3059 or 1590_._625_._peg_._3423 or 1590_._625_._peg_._3467 or 1590_._625_._peg_._3555 or 1590_._625_._peg_._521).
- 2-Phospho-D-glycerate <-> 3-Phosphoglycerate in the cytosol. 2-Phospho-D-glycerate 2,3-phosphomutase (EC 5.4.2.1, 5.4.2.11, 5.4.2.12), encoded by 1590_._625_._peg_._2768 or 1590_._625_._peg_._644.
- NAD + Ethanol <-> NADH + H+ + Acetaldehyde in the cytosol. Ethanol:NAD+ oxidoreductase (EC 1.1.1.1, 1.1.1.71), encoded by (1590_._625_._peg_._1523 or 1590_._625_._peg_._2561 or 1590_._625_._peg_._2720 or 1590_._625_._peg_._3113 or 1590_._625_._peg_._417) or (1590_._625_._peg_._1523 or 1590_._625_._peg_._2561 or 1590_._625_._peg_._2720 or 1590_._625_._peg_._3113 or 1590_._625_._peg_._417).
- H2O + NAD + Acetaldehyde -> NADH + Acetate + 2 H+ in the cytosol. Acetaldehyde:NAD+ oxidoreductase (EC 1.2.1.3, 1.2.1.5), encoded by 1590_._625_._peg_._156.
- Glucose-1-phosphate <-> D-glucose-6-phosphate in the cytosol. alpha-D-Glucose 1-phosphate 1,6-phosphomutase (EC 5.4.2.2, 5.4.2.5), encoded by 1590_._625_._peg_._754 or (1590_._625_._peg_._143 or 1590_._625_._peg_._171).
- D-Glucose <-> beta-D-Glucose in the cytosol. D-glucose 1-epimerase (EC 5.1.3.3), encoded by 1590_._625_._peg_._1587 or 1590_._625_._peg_._3033 or 1590_._625_._peg_._812.